AGORA2 Mycobacterium abscessus 4S 0303: Propanoate metabolism
Organism: Mycobacterium abscessus 4S 0303
9 reactions and 47 genes.
Reactions are grouped by the subsystem they have in other AGORA2 strains.

reaction | equation | compartment | EC | gene rule | PMID
Acetoacetyl Coenzyme A:Acetate Coa-Transferase | Acetoacetate + ATP + CoA -> Acetoacetyl-CoA + AMP + Diphosphate | cytoplasm | 6.2.1.16 | HJ81_RS15210 or HJ81_RS02735 or HJ81_RS15215 or HJ81_RS02730 or ((HJ81_RS08120 or HJ81_RS18335 or HJ81_RS02370 or HJ81_RS16045 or HJ81_RS07155 or HJ81_RS12155 or HJ81_RS14500 or HJ81_RS16215 or HJ81_RS19595 or HJ81_RS03970 or HJ81_RS06600 or HJ81_RS00060 or HJ81_RS15215 or HJ81_RS02905 or HJ81_RS0123775 or HJ81_RS04270 or HJ81_RS01180 or HJ81_RS01920 or HJ81_RS11810 or HJ81_RS12000 or HJ81_RS13495 or HJ81_RS06775 or HJ81_RS24505 or HJ81_RS15265 or HJ81_RS13170 or HJ81_RS03955 or HJ81_RS10165 or HJ81_RS12920 or HJ81_RS19280 or HJ81_RS22435 or HJ81_RS10170 or HJ81_RS07775 or HJ81_RS02730 or HJ81_RS01585 or HJ81_RS01875 or HJ81_RS15210 or HJ81_RS02805 or HJ81_RS17150) and unknown gene) | -
Methylmalonyl-CoA mutase | Succinyl-CoA <-> (R)-methylmalonyl-CoA(5-) | cytoplasm | 5.4.99.2 | HJ81_RS11355 | -
Acetate Coenzyme A Ligase (ADP-Forming) | ATP + CoA + Propionate -> ADP + phosphate + Propanoyl-CoA | cytoplasm | 6.2.1.13 | unknown gene and HJ81_RS20270 | -
2-Methylcitrate Synthase | H2O + Oxaloacetate + Propanoyl-CoA -> 2-methylcitrate(3-) + CoA + H+ | cytoplasm | 2.3.3.5 | HJ81_RS01620 | -
2-methylcitrate dehydratase | 2-methylcitrate(3-) -> (Z)-but-2-ene-1,2,3-tricarboxylate + H2O | cytoplasm | 4.2.1.79 | HJ81_RS01630 | -
2-Methylisocitrate Dehydratase | (Z)-but-2-ene-1,2,3-tricarboxylate + H2O <-> (2S,3R)-3-hydroxybutane-1,2,3-tricarboxylate | cytoplasm | 4.2.1.99 | HJ81_RS11255 | -
methylisocitrate lyase | (2S,3R)-3-hydroxybutane-1,2,3-tricarboxylate <-> Pyruvate + Succinate | cytoplasm | 4.1.3.30 | HJ81_RS01625 | -
Phosphate acetyltransferase | phosphate + Propanoyl-CoA -> CoA + Propanoyl phosphate | cytoplasm | 2.3.1.8 | HJ81_RS03460 | -
Propionate kinase | ADP + Propanoyl phosphate <-> ATP + Propionate | cytoplasm | 2.7.2.1 | HJ81_RS03465 | -